A KEGG organism pathway
Organism: Glaesserella parasuis ZJ0906 (Prokaryotes > Bacteria > other Gammaproteobacteria > Glaesserella)
Genes are placed on KEGG's reference pathway by orthology. The organism may not use every step.

[Reaction sequence 1]
Step 1: Malonyl-[acyl-carrier protein] => Malonyl-[acp] methyl ester. S-Adenosyl-L-methionine + Malonyl-[acyl-carrier protein] <=> S-Adenosyl-L-homocysteine + Malonyl-[acp] methyl ester (R09543, EC 2.1.1.197). Catalysed by malonyl-CoA O-methyltransferase: K756_10435.
Step 2: Malonyl-[acp] methyl ester => 3-Ketoglutaryl-[acp] methyl ester. Malonyl-[acp] methyl ester + Malonyl-[acyl-carrier protein] <=> 3-Ketoglutaryl-[acp] methyl ester + CO2 + Acyl-carrier protein (R10115, EC 2.3.1.41). Catalysed by 3-oxoacyl-[acyl-carrier-protein] synthase I: K756_07960.
Step 3: 3-Ketoglutaryl-[acp] methyl ester => 3-Hydroxyglutaryl-[acp] methyl ester. 3-Ketoglutaryl-[acp] methyl ester + NADPH + H+ <=> 3-Hydroxyglutaryl-[acp] methyl ester + NADP+ (R10116, EC 1.1.1.100). Catalysed by 3-oxoacyl-[acyl-carrier protein] reductase: fabG (K756_01715).
Step 4: 3-Hydroxyglutaryl-[acp] methyl ester => Enoylglutaryl-[acp] methyl ester. 3-Hydroxyglutaryl-[acp] methyl ester <=> Enoylglutaryl-[acp] methyl ester + H2O (R10117, EC 4.2.1.59). Catalysed by 3-hydroxyacyl-[acyl-carrier-protein] dehydratase: fabZ (K756_00320).
Step 5: Enoylglutaryl-[acp] methyl ester => Glutaryl-[acp] methyl ester. Enoylglutaryl-[acp] methyl ester + NADPH + H+ <=> Glutaryl-[acp] methyl ester + NADP+ (R10118, EC 1.3.1.10). Catalysed by enoyl-[acyl-carrier protein] reductase I: K756_03325.
Step 6: Glutaryl-[acp] methyl ester => 3-Ketopimeloyl-[acp] methyl ester. Glutaryl-[acp] methyl ester + Malonyl-[acyl-carrier protein] <=> 3-Ketopimeloyl-[acp] methyl ester + CO2 + Acyl-carrier protein (R10119, EC 2.3.1.41). Catalysed by 3-oxoacyl-[acyl-carrier-protein] synthase I: K756_07960.
Step 7: 3-Ketopimeloyl-[acp] methyl ester => 3-Hydroxypimeloyl-[acp] methyl ester. 3-Ketopimeloyl-[acp] methyl ester + NADPH + H+ <=> 3-Hydroxypimeloyl-[acp] methyl ester + NADP+ (R10120, EC 1.1.1.100). Catalysed by 3-oxoacyl-[acyl-carrier protein] reductase: fabG.
Step 8: 3-Hydroxypimeloyl-[acp] methyl ester => Enoylpimeloyl-[acp] methyl ester. 3-Hydroxypimeloyl-[acp] methyl ester <=> Enoylpimeloyl-[acp] methyl ester + H2O (R10121, EC 4.2.1.59). Catalysed by 3-hydroxyacyl-[acyl-carrier-protein] dehydratase: fabZ.
Step 9: Enoylpimeloyl-[acp] methyl ester => Pimeloyl-[acyl-carrier protein] methyl ester. Enoylpimeloyl-[acp] methyl ester + NADPH + H+ <=> Pimeloyl-[acyl-carrier protein] methyl ester + NADP+ (R10122, EC 1.3.1.10). Catalysed by enoyl-[acyl-carrier protein] reductase I: K756_03325.
Step 10: Pimeloyl-[acyl-carrier protein] methyl ester => Pimeloyl-[acyl-carrier protein]. Pimeloyl-[acyl-carrier protein] methyl ester + H2O <=> Pimeloyl-[acyl-carrier protein] + Methanol (R09725, EC 3.1.1.85). Catalysed by pimeloyl-[acyl-carrier protein] methyl ester esterase: K756_10440.

[Reaction sequence 2]
Step 1: Pimeloyl-[acyl-carrier protein] => 8-Amino-7-oxononanoate. Pimeloyl-[acyl-carrier protein] + L-Alanine <=> 8-Amino-7-oxononanoate + Acyl-carrier protein + CO2 (R10124, EC 2.3.1.47). Catalysed by 8-amino-7-oxononanoate synthase: K756_10445.
Step 2: New starting compound: Pimeloyl-CoA => 8-Amino-7-oxononanoate. Pimeloyl-CoA + L-Alanine <=> 8-Amino-7-oxononanoate + CoA + CO2 (R03210, EC 2.3.1.47). Catalysed by 8-amino-7-oxononanoate synthase: K756_10445.
Step 3: 8-Amino-7-oxononanoate => 7,8-Diaminononanoate. S-Adenosyl-L-methionine + 8-Amino-7-oxononanoate <=> S-Adenosyl-4-methylthio-2-oxobutanoate + 7,8-Diaminononanoate (R03231, EC 2.6.1.62). Catalysed by adenosylmethionine---8-amino-7-oxononanoate aminotransferase: K756_10450.
Step 4: 7,8-Diaminononanoate => Dethiobiotin. ATP + 7,8-Diaminononanoate + CO2 <=> ADP + Orthophosphate + Dethiobiotin (R03182, EC 6.3.3.3). Catalysed by dethiobiotin synthetase: bioD (K756_06270), bioD (K756_10430).
Step 5: Dethiobiotin => Biotin. Dethiobiotin + Sulfur donor + 2 S-Adenosyl-L-methionine + 2 e- + 2 H+ <=> Biotin + 2 L-Methionine + 2 5'-Deoxyadenosine (R01078, EC 2.8.1.6). Catalysed by biotin synthase: K756_00210.

[Further reactions]
- 8-Amino-7-(carboxyamino)nonanoate => Dethiobiotin. 8-Amino-7-(carboxyamino)nonanoate + ATP <=> Dethiobiotin + ADP + Orthophosphate (R12934, EC 6.3.3.3). Catalysed by dethiobiotin synthetase: bioD.
- Biotin => Biotinyl-5'-AMP. ATP + Biotin <=> Diphosphate + Biotinyl-5'-AMP (R01074, EC 6.3.4.15). Catalysed by BirA family transcriptional regulator, biotin operon repressor / biotin---[acetyl-CoA-carboxylase] ligase: K756_00155.
- Biotinyl-5'-AMP => Holo-[carboxylase]. Biotinyl-5'-AMP + Apo-[carboxylase] <=> AMP + Holo-[carboxylase] (R05145, EC 6.3.4.15). Catalysed by BirA family transcriptional regulator, biotin operon repressor / biotin---[acetyl-CoA-carboxylase] ligase: K756_00155.

Name of this pathway: Biotin metabolism - Glaesserella parasuis ZJ0906
KEGG pathway hpaz00780
Class: Metabolism > Metabolism of cofactors and vitamins

[Modules complete in this genome]
- Biotin biosynthesis, pimeloyl-ACP/CoA => biotin (M00123)
- Pimeloyl-ACP biosynthesis, BioC-BioH pathway, malonyl-ACP => pimeloyl-ACP (M00572)
